Sulfur metabolism - Corynebacterium pseudotuberculosis 258
KEGG pathway coe00920
Organism: Corynebacterium pseudotuberculosis 258 (Prokaryotes > Bacteria > Actinomycetota > Corynebacterium)
Derived from the reference map by orthology, which does not show that the pathway is active here.
Class: Metabolism > Energy metabolism

Sulfur is an essential element for life and the metabolism of organic sulfur compounds plays an important role in the global sulfur cycle. Sulfur occurs in various oxidation states ranging from +6 in sulfate to -2 in sulfide (H2S). Sulfate reduction can occur in both an energy consuming assimilatory pathway and an energy producing dissimilatory pathway. The assimilatory pathway, which is found in a wide range of organisms, produces reduced sulfur compounds for the biosynthesis of S-containing amino acids and does not lead to direct excretion of sulfide. In the dissimilatory pathway, which is restricted to obligatory anaerobic bacterial and archaeal lineages, sulfate (or sulfur) is the terminal electron acceptor of the respiratory chain producing large quantities of inorganic sulfide. Both pathways start from the activation of sulfate by reaction with ATP to form adenylyl sulfate (APS). In the assimilatory pathway APS is converted to 3'-phosphoadenylyl sulfate (PAPS) and then reduced to sulfite, and sulfite is further reduced to sulfide by the assimilatory sulfite reductase. In the dissimilatory pathway APS is directly reduced to sulfite, and sulfite is further reduced to sulfide by the dissimilatory sulfite reductase. The capacity for oxidation of sulfur is quite widespread among bacteria and archaea, comprising phototrophs and chemolithoautotrophs. The SOX (sulfur-oxidation) system is a well-known sulfur oxidation pathway and is found in both photosynthetic and non-photosynthetic sulfur-oxidizing bacteria. Green sulfur bacteria and purple sulfur bacteria carry out anoxygenic photosynthesis with reduced sulfur compounds such as sulfide and elemental sulfur, as well as thiosulfate (in some species with the SOX system), as the electron donor for photoautotrophic growth. In some chemolithoautotrophic sulfur oxidizers (such as Thiobacillus denitrificans), it has been suggested that dissimilatory sulfur reduction enzymes operate in the reverse direction, forming a sulfur oxidation pathway from sulfite to APS and then to sulfate.

Cysteine biosynthesis, serine => cysteine (module M00021, complete in this genome)
1. L-Serine => O-Acetyl-L-serine. L-Serine + Acetyl-CoA <=> O-Acetyl-L-serine + CoA (R00586, EC 2.3.1.30). Catalysed by serine O-acetyltransferase: cysE (CP258_08800).
2. O-Acetyl-L-serine + Hydrogen sulfide => L-Cysteine. O-Acetyl-L-serine + Hydrogen sulfide <=> L-Cysteine + Acetate (R00897, EC 2.5.1.47). Catalysed by cysteine synthase: cysK (CP258_08795).

Further reactions
- 3'-Phosphoadenylyl sulfate => Adenylyl sulfate. 3'-Phosphoadenylyl sulfate + H2O <=> Adenylyl sulfate + Orthophosphate (R00508, EC 3.1.3.7). Catalysed by 3'(2'), 5'-bisphosphate nucleotidase: CP258_03330; bifunctional oligoribonuclease and PAP phosphatase NrnA: CP258_06620.
- Thiosulfate => Sulfite. Thiosulfate + Cyanide ion <=> Sulfite + Thiocyanate (R01931, EC 2.8.1.1). Catalysed by thiosulfate/3-mercaptopyruvate sulfurtransferase: CP258_02570, CP258_09655.
- L-Homoserine => O-Succinyl-L-homoserine. Succinyl-CoA + L-Homoserine <=> CoA + O-Succinyl-L-homoserine (R01777, EC 2.3.1.46). Catalysed by homoserine O-acetyltransferase/O-succinyltransferase: CP258_02425.
- Alkanesulfonate => Sulfite. Alkanesulfonate + Reduced FMN + Oxygen <=> Aldehyde + FMN + Sulfite + H2O (R07210, EC 1.14.14.5). Catalysed by FMN reductase: CP258_05995, CP258_06430.
- Methanesulfonic acid => Sulfite. Methanesulfonic acid + Reduced FMN + Oxygen <=> FMN + Sulfite + H2O + Formaldehyde (R10206, EC 1.14.14.34, 1.14.14.5). Catalysed by FMN reductase: CP258_05995, CP258_06430.

Modules complete in this genome
- Cysteine biosynthesis, serine => cysteine (M00021)
